Arachidonic acid metabolism in Azoarcus sp. KH32C
Subsystem of Path2Models BMID000000142226, a genome-scale metabolic model of Azoarcus sp. KH32C. It holds 3 reactions and 2 genes.
The model assigns no subsystems; reactions are grouped by the KEGG pathway of their KEGG reaction, so a group may be only a fragment of its pathway. Arrows are two-way because the pipeline did not curate directions.

reaction | equation | compartment | EC | gene rule | PMID
Glutathione: 15-HPETE oxidoreductase | 15(S)-HPETE(1-) + 2 glutathione <-> glutathione disulfide(2-) + H2O + 15(S)-HETE(1-) | intracellular | 1.11.1.9 | AZKH_1550 | -
Glutathione: 5-HPETE oxidoreductase | 2 glutathione + 5(S)-HPTE <-> glutathione disulfide(2-) + H2O + 5-hydroxy-6E,8Z,11Z,14Z-icosatetraenoate | intracellular | 1.11.1.9 | AZKH_1550 | -
(5-Glutamyl)-peptide:amino-acid 5-glutamyltransferase | H(+) + an L-amino acid + leukotriene C4 <-> 5-L-glutamyl amino acid + leukotriene D4 | intracellular | 2.3.2.2 | AZKH_3178 | -

Genes: AZKH_1550, AZKH_3178